Phenylalanine metabolism in Streptococcus ratti
Subsystem of Streptococcus_ratti_FA-1_=_DSM_20564_SEED_model (opencobra/COBRA.papers), a genome-scale metabolic model of Streptococcus ratti. It holds 3 reactions and 5 genes.
The model file names no subsystems; reactions are grouped by the subsystem or pathway that their identifiers have in BiGG, VMH, KEGG or MetaCyc, so a group may be only a fragment of its pathway.

1. 2-phenylacetamide amidohydrolase, EC 3.5.1.4
   H2O + H+ + 2-Phenylacetamide <-> NH3 + PACT  (cytosol_0)
   Genes: SRA_RS01260

2. acetaldehyde:NAD+ oxidoreductase (CoA-acetylating), EC 1.2.1.10
   NAD + CoA + Acetaldehyde <-> NADH + Acetyl-CoA + H+  (cytosol_0)
   Genes: SRA_RS04095 or SRA_RS09740

3. L-Phenylalanine:2-oxoglutarate aminotransferase, EC 2.6.1.1, 2.6.1.5, 2.6.1.57
   2-Oxoglutarate + L-Phenylalanine <-> L-Glutamate + Phenylpyruvate  (cytosol_0)
   Genes: SRA_RS01925 or (SRA_RS03425 and unknown gene)